Vibrio Natriegens GEM (stelmo/VibrioNatriegens): Reactions with no subsystem (part 3 of 4)
Organism: Vibrio natriegens
790 reactions and 552 genes.

384. GMP:diphosphate 5-phospho-alpha-D-ribosyltransferase, EC 2.4.2.8
   guanine + 5-phospho-alpha-D-ribose 1-diphosphate -> diphosphate + GMP  (cytosol)
   Genes: hpt

385. ATP:GMP phosphotransferase, EC 2.7.4.8
   ATP + GMP <-> ADP + GDP  (cytosol)
   Genes: gmk

386. guanosine 5'-monophosphate phosphohydrolase
   H2O + GMP -> guanosine + phosphate  (cytosol)
   Genes: ushA or ushA or surE or ushA or surE

387. ATP:guanosine 5'-phosphotransferase, EC 2.7.1.73
   guanosine + ATP -> H(+) + ADP + GMP  (cytosol)
   Genes: gsk or gsk

388. guanosine 3'-phosphate phosphohydrolase
   H2O + 3'-GMP <-> guanosine + phosphate  (cytosol)
   Genes: cpdB

389. guanosine:phosphate alpha-D-ribosyltransferase, EC 2.4.2.1, 2.4.2.15
   guanosine + phosphate <-> guanine + alpha-D-ribose 1-phosphate  (cytosol)
   Genes: deoD or deoD or ppnP

390. guanine aminohydrolase, EC 3.5.4.3
   H2O + H(+) + guanine -> xanthine + NH4(+)  (cytosol)
   Genes: tadA or guaD

391. XMP:pyrophosphate phosphoribosyltransferase, EC 2.4.2.22
   xanthine + 5-phospho-alpha-D-ribose 1-diphosphate -> diphosphate + XMP  (cytosol)
   Genes: gpt

392. IMP:NAD+ oxidoreductase, EC 1.1.1.205
   H2O + NAD(+) + IMP <-> H(+) + XMP + NADH  (cytosol)
   Genes: guaB

393. xanthosine 5'-phosphate phosphohydrolase
   H2O + XMP -> xanthosine + phosphate  (cytosol)
   Genes: ushA or ushA or surE or ushA or surE

394. xanthosine:orthophosphate ribosyltransferase, EC 2.4.2.1
   xanthosine + phosphate -> xanthine + alpha-D-ribose 1-phosphate  (cytosol)
   Genes: deoD or deoD or ppnP

395. cytidine:orthophosphate alpha-D-ribosyltransferase, EC 2.4.2.2
   cytidine + phosphate <-> cytosine + alpha-D-ribose 1-phosphate  (cytosol)
   Genes: ppnP

396. cytosine aminohydrolase, EC 3.5.4.1
   H2O + H(+) + cytosine -> uracil + NH4(+)  (cytosol)
   Genes: codA

397. (deoxy)inosine diphosphatase
   H2O + XDP <-> H(+) + phosphate + XMP  (cytosol)

398. triphosphate phosphohydrolase, EC 3.6.1.25
   H2O + triphosphate -> diphosphate + phosphate  (cytosol)
   Genes: ygiF

399. 2'-deoxyguanosine 5'-triphosphate diphosphohydrolase, EC 3.6.1.9
   H2O + dGTP -> H(+) + diphosphate + dGMP  (cytosol)
   Genes: rdgB

400. ATP:dGMP phosphotransferase, EC 2.7.4.12, 2.7.4.8
   ATP + dGMP -> ADP + dGDP  (cytosol)
   Genes: gmk

401. dGTP:pyruvate 2-O-phosphotransferase
   H(+) + dGDP + phosphoenolpyruvate -> pyruvate + dGTP  (cytosol)
   Genes: pykF or pykA

402. ATP:dGDP phosphotransferase, EC 2.7.4.6
   ATP + dGDP -> ADP + dGTP  (cytosol)
   Genes: ndk

403. 2'-deoxyguanosine 5'-monophosphate phosphohydrolase
   H2O + dGMP -> 2'-deoxyguanosine + phosphate  (cytosol)
   Genes: ushA or ushA or surE or ushA or surE

404. glutathione:hydrogen-peroxide oxidoreductase, EC 1.11.1.9
   H2O2 + 2 glutathione -> 2 H2O + glutathione disulfide  (cytosol)
   Genes: btuE

405. glutathione:NADP+ oxidoreductase, EC 1.8.1.7
   H(+) + NADPH + glutathione disulfide -> 2 glutathione + NADP(+)  (cytosol)
   Genes: gor

406. (R)-S-lactoylglutathione methylglyoxal-lyase (isomerizing), EC 4.4.1.5
   methylglyoxal + glutathione -> (R)-S-lactoylglutathione  (cytosol)
   Genes: glx or gloA or glx1 or xxx

407. (R)-S-lactoylglutathione hydrolase, EC 3.1.2.6
   H2O + (R)-S-lactoylglutathione -> H(+) + (R)-lactate + glutathione  (cytosol)
   Genes: gloB

408. fatty acid synthase
   H(+) + NADPH + O-(S-3-oxooctanoylpantetheine-4'-phosphoryl)-L-serine residue <-> NADP(+) + O-(S-3R-hydroxyoctanoylpantetheine-4'-phosphoryl)-L-serine residue  (cytosol)
   Genes: fabG or fabG or fabG or fabG or ygfF

409. (3R)-3-hydroxydodecanoyl-[acyl-carrier-protein]:NADP+ oxidoreductase
   H(+) + NADPH + O-(S-3-oxododecanoylpantetheine-4'-phosphoryl)-L-serine residue <-> NADP(+) + O-(S-3R-hydroxydodecanoylpantetheine-4'-phosphoryl)-L-serine residue  (cytosol)
   Genes: fabG or fabG or fabG or fabG or ygfF

410. (3R)-3-hydroxyhexanoyl-[acyl-carrier-protein]:NADP+ oxidoreductase
   H(+) + NADPH + O-(S-3-oxohexanoylpantetheine-4'-phosphoryl)-L-serine residue <-> NADP(+) + O-(S-3R-hydroxyhexanoylpantetheine-4'-phosphoryl)-L-serine residue  (cytosol)
   Genes: fabG or fabG or fabG or fabG or ygfF

411. tetradecanoyl-[acp]:NAD+ trans-2-oxidoreductase
   H(+) + NADPH + O-(S-2E-tetradecenoylpantetheine-4'-phosphoryl)-L-serine residue <-> NADP(+) + O-(S-tetradecanoylpantetheine-4'-phosphoryl)-L-serine residue  (cytosol)
   Genes: fabV and fabV

412. (3R)-3-hydroxypalmitoyl-[acyl-carrier-protein]:NADP+ oxidoreductase
   H(+) + NADPH + O-(S-3-oxohexadecanoylpantetheine-4'-phosphoryl)-L-serine residue <-> NADP(+) + O-(S-3R-hydroxyhexadecanoylpantetheine-4'-phosphoryl)-L-serine residue  (cytosol)
   Genes: fabG or fabG or fabG or fabG or ygfF

413. dodecanoyl-[acp]:NAD+ trans-2-oxidoreductase
   H(+) + NADPH + O-(S-2E-dodecenoylpantetheine-4'-phosphoryl)-L-serine residue <-> NADP(+) + dodecanoyl-pantetheine-4-phosphoryl-serine residue  (cytosol)
   Genes: fabV and fabV

414. (R)-3-hydroxybutanoyl-CoA:NADP+ oxidoreductase, EC 1.1.1.36
   (3R)-3-hydroxybutanoyl-CoA + NADP(+) -> H(+) + acetoacetyl-CoA + NADPH  (cytosol)
   Genes: fabG

415. NADPH:NAD+ oxidoreductase, EC 1.6.1.1, 1.6.1.3
   NAD(+) + NADPH <-> NADH + NADP(+)  (cytosol)
   Genes: sthA

416. (3R)-3-hydroxytetradecanoyl-[acyl-carrier-protein]:NADP+ oxidoreductase
   H(+) + NADPH + O-(S-3-oxotetradecanoylpantetheine-4'-phosphoryl)-L-serine residue <-> NADP(+) + O-(S-3R-hydroxytetradecanoylpantetheine-4'-phosphoryl)-L-serine residue  (cytosol)
   Genes: fabG or fabG or fabG or fabG or ygfF

417. S-(hydroxymethyl)glutathione dehydrogenase, EC 1.1.1.284
   NADP(+) + S-(hydroxymethyl)glutathione -> H(+) + S-formylglutathione + NADPH  (cytosol)
   Genes: frmA or frmA

418. (S)-3-hydroxybutanoyl-CoA:NADP+ oxidoreductase, EC 1.1.1.157
   (3S)-3-hydroxybutanoyl-CoA + NADP(+) -> H(+) + acetoacetyl-CoA + NADPH  (cytosol)
   Genes: paaH

419. (3R)-3-hydroxytetradecanoyl-[acyl-carrier-protein] hydro-lyase
   O-(S-3R-hydroxytetradecanoylpantetheine-4'-phosphoryl)-L-serine residue -> H2O + O-(S-2E-tetradecenoylpantetheine-4'-phosphoryl)-L-serine residue  (cytosol)
   Genes: fabA or fabA or fabZ or fabZ

420. dodecanoyl-[acyl-carrier-protein] hydrolase, EC 3.1.2.21
   H2O + dodecanoyl-pantetheine-4-phosphoryl-serine residue -> H(+) + dodecanoate + O-(pantetheine-4'-phosphoryl)-L-serine residue  (cytosol)

421. dodecanoyl-[acyl-carrier-protein]:malonyl-[acyl-carrier-protein] C-acyltransferase (decarboxylating)
   H(+) + dodecanoyl-pantetheine-4-phosphoryl-serine residue + O-(S-malonylpantetheine-4'-phosphoryl)-L-serine residue -> CO2 + O-(pantetheine-4'-phosphoryl)-L-serine residue + O-(S-3-oxotetradecanoylpantetheine-4'-phosphoryl)-L-serine residue  (cytosol)
   Genes: fabF or fabB

422. (3R)-3-hydroxypalmitoyl-[acyl-carrier-protein] hydro-lyase
   O-(S-3R-hydroxyhexadecanoylpantetheine-4'-phosphoryl)-L-serine residue -> H2O + O-(S-2E-hexadecenoylpantetheine-4'-phosphoryl)-L-serine residue  (cytosol)
   Genes: fabA or fabZ

423. hexadecanoyl-[acp]:NAD+ trans-2-oxidoreductase
   H(+) + NADPH + O-(S-2E-hexadecenoylpantetheine-4'-phosphoryl)-L-serine residue -> NADP(+) + O-(S-hexadecanoylpantetheine-4'-phosphoryl)-L-serine residue  (cytosol)
   Genes: fabV and fabV

424. oleoyl-[acyl-carrier-protein] hydrolase, EC 3.1.2.14
   H2O + O-(S-hexadecanoylpantetheine-4'-phosphoryl)-L-serine residue -> H(+) + O-(pantetheine-4'-phosphoryl)-L-serine residue + hexadecanoate  (cytosol)

425. palmitate:CoA ligase (AMP-forming)
   ATP + CoA + hexadecanoate <-> diphosphate + AMP + hexadecanoyl-CoA  (cytosol)
   Genes: fadD and fadD and fadK and fadD and fadK

426. palmitoyl-CoA:electron-transfer flavoprotein 2,3-oxidoreductase
   H(+) + hexadecanoyl-CoA + FAD <-> FADH2 + (2E)-hexadecenoyl-CoA  (cytosol)
   Genes: fadE

427. (S)-3-hydroxyhexadecanoyl-CoA hydro-lyase
   (3S)-hydroxyhexadecanoyl-CoA <-> H2O + (2E)-hexadecenoyl-CoA  (cytosol)
   Genes: paaF

428. β-ketoacyl synthetase
   H(+) + O-(S-malonylpantetheine-4'-phosphoryl)-L-serine residue + O-(S-hexadecanoylpantetheine-4'-phosphoryl)-L-serine residue -> CO2 + O-(pantetheine-4'-phosphoryl)-L-serine residue + O-(S-3-oxooctadecanoylpantetheine-4'-phosphoryl)-L-serine residue  (cytosol)
   Genes: fabF or fabB

429. hexadecanoyl-[acp]:NAD+ trans-2-oxidoreductase
   H(+) + NADH + O-(S-2E-hexadecenoylpantetheine-4'-phosphoryl)-L-serine residue -> NAD(+) + O-(S-hexadecanoylpantetheine-4'-phosphoryl)-L-serine residue  (cytosol)
   Genes: fabV and fabV

430. L-lactaldehyde:NAD oxidoreductase, EC 1.2.1.22
   H2O + (S)-lactaldehyde + NAD(+) -> 2 H(+) + (S)-lactate + NADH  (cytosol)

431. (S)-lactate:ferricytochrome-c 2-oxidoreductase, EC 1.1.2.3
   (S)-lactate + 2 Fe(3+) -> pyruvate + 2 H(+) + 2 Fe(2+)  (cytosol)
   Genes: lldD

432. S-adenosyl-L-methionine:uroporphyrin-III C-methyltransferase, EC 4.99.1.4
   2 H(+) + siroheme <-> Fe(2+) + sirohydrochlorin  (cytosol)
   Genes: cysG or cysG

433. Fe(II):oxygen oxidoreductase, EC 1.16.3.1
   4 H(+) + O2 + 4 Fe(2+) -> 2 H2O + 4 Fe(3+)  (cytosol)
   Genes: bfr

434. thiosulfate:ferricytochrome-c oxidoreductase, EC 1.8.2.2
   2 Fe(3+) + 2 thiosulfate -> tetrathionate + 2 H(+) + 2 Fe(2+)  (cytosol)
   Genes: ccoP

435. tetrathionate hydrolase
   tetrathionate + H2O -> H(+) + sulfate + sulfur + thiosulfate  (cytosol)

436. ATP:selenate adenylyltransferase, EC 2.7.7.4
   H(+) + sulfate + ATP <-> diphosphate + adenosine 5'-phosphosulfate  (cytosol)
   Genes: (cysN and cysD) or (cysD and cysN)

437. ATP:adenylylsulfate 3'-phosphotransferase, EC 2.7.1.25
   ATP + adenosine 5'-phosphosulfate -> H(+) + ADP + 3'-phosphoadenylyl sulfate  (cytosol)
   Genes: cysC or cysC

438. adenosine 3',5'-bisphosphate,sulfite:oxidized-thioredoxin oxidoreductase (3'-phosphoadenosine-5'-phosphosulfate -forming), EC 1.8.4.8
   2 L-cysteine residue + 3'-phosphoadenylyl sulfate -> 2 H(+) + sulfite + L-cystine residue + adenosine 3',5'-bisphosphate  (cytosol)
   Genes: cysH

439. hydrogen-sulfide:NADP+ oxidoreductase, EC 1.8.1.2
   4 H(+) + sulfite + 3 NADPH -> 3 H2O + hydrogen sulfide + 3 NADP(+)  (cytosol)
   Genes: cysJ and cysI

440. O-acetyl-L-homoserine:hydrogen sulfide S-(3-amino-3-carboxypropyl)transferase, EC 2.5.1.49
   hydrogen sulfide + O-acetyl-L-homoserine -> acetate + L-homocysteine  (cytosol)
   Genes: metB

441. 5-methyltetrahydrofolate:L-homocysteine S-methyltransferase, EC 2.1.1.13
   (6S)-5-methyl-5,6,7,8-tetrahydrofolate + L-homocysteine -> (6S)-5,6,7,8-tetrahydrofolate + L-methionine  (cytosol)
   Genes: metH

442. cysteine sulfinate desulfinase
   H2O + 3-sulfino-L-alanine <-> H(+) + sulfite + L-alanine  (cytosol)

443. pimeloyl-CoA:L-alanine C-carboxyhexanoyltransferase (decarboxylating), EC 2.3.1.47
   H(+) + 6-carboxyhexanoyl-CoA + L-alanine -> (8S)-8-amino-7-oxononanoate + CO2 + CoA  (cytosol)
   Genes: bioF

444. 2'-deoxyadenosine 5'-diphosphate:oxidized-thioredoxin 2'-oxidoreductase, EC 1.17.4.1
   H2O + L-cystine residue + dADP <-> 2 L-cysteine residue + ADP  (cytosol)
   Genes: nrdB and nrdA

445. 2'-deoxycytidine diphosphate:oxidized-thioredoxin 2'-oxidoreductase, EC 1.17.4.1
   2 L-cysteine residue + CDP -> H2O + L-cystine residue + dCDP  (cytosol)
   Genes: nrdB and nrdA

446. NADPH:oxidized-thioredoxin oxidoreductase, EC 1.8.1.9
   H(+) + L-cystine residue + NADPH -> 2 L-cysteine residue + NADP(+)  (cytosol)
   Genes: trxB

447. 2'-deoxyuridine 5'-diphosphate:oxidized-thioredoxin 2'-oxidoreductase, EC 1.17.4.1
   2 L-cysteine residue + UDP -> H2O + L-cystine residue + dUDP  (cytosol)
   Genes: nrdB and nrdA

448. L-methionine:oxidized-thioredoxin S-oxidoreductase, EC 1.8.4.11, 1.8.4.13
   2 L-cysteine residue + L-methionine (S)-S-oxide -> H2O + L-cystine residue + L-methionine  (cytosol)
   Genes: msrC

449. 2'-deoxyguanosine 5'-diphosphate:oxidized-thioredoxin 2'-oxidoreductase, EC 1.17.4.1
   2 L-cysteine residue + GDP -> H2O + L-cystine residue + dGDP  (cytosol)
   Genes: nrdB and nrdA

450. ATP:dCDP phosphotransferase, EC 2.7.4.6
   ATP + dCDP -> ADP + dCTP  (cytosol)
   Genes: ndk

451. adenosine-3',5'-bisphosphate 3'-phosphohydrolase, EC 3.1.3.7
   H2O + adenosine 3',5'-bisphosphate -> phosphate + AMP  (cytosol)
   Genes: cysQ

452. 3'-phospho-5'-adenylyl sulfate 3'-phosphohydrolase, EC 3.1.3.7
   H2O + 3'-phosphoadenylyl sulfate -> phosphate + adenosine 5'-phosphosulfate  (cytosol)
   Genes: cysQ

453. thiosulfate:cyanide sulfurtranserase, EC 2.8.1.1
   hydrogen cyanide + thiosulfate -> 2 H(+) + sulfite + thiocyanate  (cytosol)
   Genes: sseA or glpE

454. ATP:NAD+ 2'-phosphotransferase, EC 2.7.1.23
   ATP + NAD(+) -> H(+) + ADP + NADP(+)  (cytosol)
   Genes: nadK

455. 4-aminobutanal:NAD+ 1-oxidoreductase, EC 1.2.1.19
   H2O + NAD(+) + 4-aminobutanal -> 2 H(+) + NADH + 4-aminobutanoate  (cytosol)
   Genes: gabD

456. (2R,3S)-3-isopropylmalate:NAD+ oxidoreductase, EC 1.1.1.85
   (2R,3S)-3-isopropylmalate + NAD(+) -> CO2 + 4-methyl-2-oxopentanoate + NADH  (cytosol)
   Genes: leuB

457. UDP-glucose:NAD+ 6-oxidoreductase, EC 1.1.1.22
   H2O + 2 NAD(+) + UDP-alpha-D-glucose -> 3 H(+) + 2 NADH + UDP-alpha-D-glucuronate  (cytosol)
   Genes: ugd

458. L-threonine:NAD+ oxidoreductase, EC 1.1.1.103
   NAD(+) + L-threonine -> H(+) + NADH + (2S)-2-amino-3-oxobutanoate  (cytosol)
   Genes: tdh

459. (2R,3S)-3-isopropylmalate:NAD+ oxidoreductase
   (2R,3S)-3-isopropylmalate + NAD(+) <-> H(+) + (2S)-2-isopropyl-3-oxosuccinate + NADH  (cytosol)
   Genes: leuB

460. spontaneous reaction
   H(+) + (2S)-2-isopropyl-3-oxosuccinate -> CO2 + 4-methyl-2-oxopentanoate  (cytosol)

461. NAD+ phosphohydrolase, EC 3.6.1.22
   H2O + NAD(+) -> beta-nicotinamide D-ribonucleotide + 2 H(+) + AMP  (cytosol)
   Genes: nudC

462. nicotinamide-D-ribonucleotide amidohydrolase, EC 3.5.1.42
   beta-nicotinamide D-ribonucleotide + H2O -> NH4(+) + nicotinate beta-D-ribonucleotide  (cytosol)
   Genes: pncC

463. nicotinate D-ribonucleotide phosphohydrolase
   H2O + nicotinate beta-D-ribonucleotide <-> phosphate + beta-D-ribosylnicotinate  (cytosol)
   Genes: ushA or ushA or surE or ushA or surE

464. nicotinate-nucleotide:dimethylbenzimidazole phospho-D-ribosyltransferase, EC 2.4.2.21
   5,6-dimethylbenzimidazole + nicotinate beta-D-ribonucleotide -> H(+) + nicotinate + alpha-ribazole 5'-phosphate  (cytosol)
   Genes: cobT

465. 5-phospho-alpha-D-ribose 1-diphosphate:nicotinate ligase (ADP, diphosphate-forming), EC 6.3.4.21
   H2O + ATP + nicotinate + 5-phospho-alpha-D-ribose 1-diphosphate -> diphosphate + phosphate + ADP + nicotinate beta-D-ribonucleotide  (cytosol)
   Genes: pncB

466. ATP:nicotinamide-nucleotide adenylyltransferase, EC 2.7.7.18
   H(+) + ATP + nicotinate beta-D-ribonucleotide -> diphosphate + deamido-NAD(+)  (cytosol)
   Genes: nadD

467. deamido-NAD+:L-glutamine amido-ligase (AMP-forming), EC 6.3.5.1
   H2O + ATP + L-glutamine + deamido-NAD(+) -> H(+) + L-glutamate + diphosphate + AMP + NAD(+)  (cytosol)
   Genes: nadE

468. (2E)-3-(cis-5,6-dihydroxycyclohexa-1,3-dien-1-yl)prop-2-enoate:NAD+ oxidoreductase, EC 1.3.1.87
   NAD(+) + (2E)-3-(cis-5,6-dihydroxycyclohexa-1,3-dien-1-yl)prop-2-enoate -> H(+) + NADH + (2E)-3-(2,3-dihydroxyphenyl)prop-2-enoate  (cytosol)
   Genes: hcaB

469. (2E)-3-(2,3-dihydroxyphenyl)prop-2-enoate:oxygen 1,2-oxidoreductase (decyclizing), EC 1.13.11.16
   O2 + (2E)-3-(2,3-dihydroxyphenyl)prop-2-enoate -> H(+) + (2Z,4E,7E)-2-hydroxy-6-oxonona-2,4,7-trienedioate  (cytosol)
   Genes: mhpB

470. (2Z,4E,7E)-2-hydroxy-6-oxonona-2,4,7-triene-1,9-dioate fumarylhydrolase, EC 3.7.1.14
   H2O + (2Z,4E,7E)-2-hydroxy-6-oxonona-2,4,7-trienedioate -> H(+) + fumarate + (2Z)-2-hydroxypenta-2,4-dienoate  (cytosol)
   Genes: mhpC

471. 4-hydroxy-2-oxopentanoate hydro-lyase (2-oxopent-4-enoate-forming), EC 4.2.1.80
   H2O + (2Z)-2-hydroxypenta-2,4-dienoate -> (S)-4-hydroxy-2-oxopentanoate  (cytosol)
   Genes: mhpD

472. 6-phospho-D-gluconate:NAD+ 2-oxidoreductase (decarboxylating), EC 1.1.1.351, 1.1.1.343
   NAD(+) + 6-phospho-D-gluconate -> CO2 + NADH + D-ribulose 5-phosphate  (cytosol)
   Genes: gnd or gnd

473. D-arabinose-5-phosphate aldose-ketose-isomerase, EC 5.3.1.13
   D-arabinose 5-phosphate <-> D-ribulose 5-phosphate  (cytosol)
   Genes: kdsD

474. D-ribulose 5-phosphate formate-lyase (L-3,4-dihydroxybutan-2-one 4-phosphate-forming), EC 4.1.99.12
   D-ribulose 5-phosphate -> H(+) + formate + (2S)-2-hydroxy-3-oxobutyl phosphate  (cytosol)
   Genes: ribB or ribB

475. 5-amino-6-(D-ribitylamino)uracil butanedionetransferase, EC 2.5.1.78
   5-amino-6-(D-ribitylamino)uracil + (2S)-2-hydroxy-3-oxobutyl phosphate <-> 2 H2O + H(+) + phosphate + 6,7-dimethyl-8-(1-D-ribityl)lumazine  (cytosol)
   Genes: ribE

476. 6,7-dimethyl-8-(1-D-ribityl)lumazine:6,7-dimethyl-8-(1-D-ribityl)lumazine 2,3-butanediyltransferase, EC 2.5.1.9
   H(+) + 2 6,7-dimethyl-8-(1-D-ribityl)lumazine -> 5-amino-6-(D-ribitylamino)uracil + riboflavin  (cytosol)
   Genes: ribC or ribC

477. ATP:riboflavin 5'-phosphotransferase, EC 2.7.1.26
   ATP + riboflavin -> H(+) + ADP + FMN  (cytosol)
   Genes: ribF

478. riboflavin-5-phosphate phosphohydrolase, EC 3.1.3.102
   H2O + FMN -> phosphate + riboflavin  (cytosol)
   Genes: yigB

479. ATP:FMN adenylyltransferase, EC 2.7.7.2
   H(+) + ATP + FMN <-> diphosphate + FAD  (cytosol)
   Genes: ribF

480. FMNH2:NAD+ oxidoreductase, EC 1.5.1.39, 1.5.1.42
   2 H(+) + NADH + FMN -> NAD(+) + FMNH2  (cytosol)
   Genes: fre

481. N-succinyl-L-glutamate 5-semialdehyde:NAD+ oxidoreductase, EC 1.2.1.71
   H2O + NAD(+) + N-succinyl-L-glutamate 5-semialdehyde -> 2 H(+) + NADH + N-succinyl-L-glutamate  (cytosol)
   Genes: astD

482. N-succinyl-L-glutamate amidohydrolase, EC 3.5.1.96
   H2O + N-succinyl-L-glutamate -> L-glutamate + succinate  (cytosol)
   Genes: astE

483. glycolaldehyde dehydrogenase, EC 1.2.1.21
   H2O + glycolaldehyde + NAD(+) -> 2 H(+) + glycolate + NADH  (cytosol)

484. S-adenosyl-L-methionine:uroporphyrin-III C-methyltransferase, EC 1.3.1.76
   NAD(+) + precorrin-2 -> 2 H(+) + NADH + sirohydrochlorin  (cytosol)
   Genes: cysG or cysG

485. beta-D-glucose-6-phosphate:NAD+ 1-oxidoreductase, EC 1.1.1.363, 1.1.1.388
   NAD(+) + beta-D-glucose 6-phosphate -> H(+) + NADH + 6-phospho-D-glucono-1,5-lactone  (cytosol)
   Genes: zwf or zwf

486. (S)-hydroxyoctanoyl-CoA:NAD+ oxidoreductase
   NAD(+) + (3S)-hydroxyoctanoyl-CoA <-> H(+) + NADH + 3-oxooctanoyl-CoA  (cytosol)
   Genes: fadJ and fadB

487. hexanoyl-CoA:acetyl-CoA C-acyltransferase
   CoA + 3-oxooctanoyl-CoA -> acetyl-CoA + hexanoyl-CoA  (cytosol)
   Genes: paaJ

488. hexanoyl-CoA:electron-transfer flavoprotein 2,3-oxidoreductase
   H(+) + FAD + hexanoyl-CoA <-> FADH2 + (2E)-hexenoyl-CoA  (cytosol)
   Genes: fadE

489. (S)-hydroxyhexanoyl-CoA hydro-lyase
   (3S)-hydroxyhexanoyl-CoA <-> H2O + (2E)-hexenoyl-CoA  (cytosol)
   Genes: paaF

490. L-aspartate-4-semialdehyde:NAD+ oxidoreductase
   H2O + L-aspartate 4-semialdehyde + NAD(+) -> 2 H(+) + L-aspartate + NADH  (cytosol)
   Genes: gabD

491. L-aspartate:L-glutamine amido-ligase (AMP-forming), EC 6.3.5.4
   H2O + L-aspartate + ATP + L-glutamine -> H(+) + L-glutamate + diphosphate + AMP + L-asparagine  (cytosol)
   Genes: asnB

492. L-asparagine amidohydrolase, EC 3.5.1.38, 3.5.1.1
   H2O + L-asparagine -> NH4(+) + L-aspartate  (cytosol)
   Genes: ansA

493. ATP:L-aspartate 4-phosphotransferase, EC 2.7.2.4
   L-aspartate + ATP -> ADP + 4-phospho-L-aspartate  (cytosol)
   Genes: thrA or lysC or thrA or thrA or metL

494. L-aspartate 1-carboxy-lyase (beta-alanine-forming), EC 4.1.1.11
   H(+) + L-aspartate -> CO2 + beta-alanine  (cytosol)
   Genes: gadA

495. beta-alanine:2-oxoglutarate aminotransferase, EC 2.6.1.120
   2-oxoglutarate + beta-alanine -> L-glutamate + 3-oxopropanoate  (cytosol)
   Genes: argD or puuE or puuE or puuE

496. 3-oxopropanoate:NAD+ oxidoreductase (decarboxylating, CoA-acetylating), EC 1.2.1.18
   3-oxopropanoate + CoA + NAD(+) -> CO2 + acetyl-CoA + NADH  (cytosol)
   Genes: feaB or feaB or betB or aldA

497. IMP:L-aspartate ligase (GDP-forming), EC 6.3.4.4
   L-aspartate + GTP + IMP -> 2 H(+) + phosphate + N(6)-(1,2-dicarboxyethyl)-AMP + GDP  (cytosol)
   Genes: purA or purA

498. N6-(1,2-dicarboxyethyl)AMP AMP-lyase (fumarate-forming), EC 4.3.2.2
   N(6)-(1,2-dicarboxyethyl)-AMP -> fumarate + AMP  (cytosol)
   Genes: purB

499. L-aspartate:oxygen oxidoreductase, EC 1.4.3.16
   O2 + L-aspartate -> H2O2 + iminosuccinate  (cytosol)
   Genes: nadB

500. glycerone phosphate:iminosuccinate alkyltransferase (cyclizing), EC 2.5.1.72
   dihydroxyacetone phosphate + iminosuccinate -> 2 H2O + H(+) + quinolinate + phosphate  (cytosol)
   Genes: nadA

501. nicotinate-nucleotide:pyrophosphate phosphoribosyltransferase (carboxylating), EC 2.4.2.19
   2 H(+) + quinolinate + 5-phospho-alpha-D-ribose 1-diphosphate -> CO2 + diphosphate + nicotinate beta-D-ribonucleotide  (cytosol)
   Genes: nadC

502. 4-(phosphonooxy)threonine:NAD oxidoreductase, EC 1.1.1.262
   NAD(+) + 4-(phosphooxy)-L-threonine -> CO2 + 3-amino-2-oxopropyl phosphate + NADH  (cytosol)
   Genes: pdxA

503. D-mannitol-1-phosphate:NAD+ 5-oxidoreductase, EC 1.1.1.17
   NAD(+) + D-mannitol 1-phosphate <-> H(+) + beta-D-fructose 6-phosphate + NADH  (cytosol)
   Genes: mtlD

504. sedoheptulose-7-phosphate:D-glyceraldehyde-3-phosphate glyceronetransferase, EC 2.2.1.2
   D-sedoheptulose 7-phosphate + D-glyceraldehyde 3-phosphate <-> D-erythrose 4-phosphate + beta-D-fructose 6-phosphate  (cytosol)
   Genes: talB

505. phosphoenolpyruvate:D-erythrose-4-phosphate C-(1-carboxyvinyl)transferase (phosphate hydrolysing, 2-carboxy-2-oxoethyl-forming), EC 2.5.1.54
   H2O + D-erythrose 4-phosphate + phosphoenolpyruvate <-> phosphate + 7-phospho-2-dehydro-3-deoxy-D-arabino-heptonate  (cytosol)
   Genes: aroG or aroF or aroH

506. 2-dehydro-3-deoxy-D-arabino-heptonate 7-phosphate phosphate-lyase (cyclyzing), EC 4.2.3.4
   7-phospho-2-dehydro-3-deoxy-D-arabino-heptonate -> 3-dehydroquinate + phosphate  (cytosol)
   Genes: aroB

507. 3-dehydroquinate hydro-lyase, EC 4.2.1.10
   3-dehydroquinate <-> H2O + 3-dehydroshikimate  (cytosol)
   Genes: aroQ or aroQ

508. shikimate:NADP+ 3-oxidoreductase, EC 1.1.1.25, 1.1.1.282
   H(+) + 3-dehydroshikimate + NADPH -> shikimate + NADP(+)  (cytosol)
   Genes: ydiB or aroE

509. ATP:shikimate 3-phosphotransferase, EC 2.7.1.71
   ATP + shikimate -> 3-phosphoshikimate + H(+) + ADP  (cytosol)
   Genes: aroK

510. D-erythrose 4-phosphate:NAD+ oxidoreductase, EC 1.2.1.72
   H2O + D-erythrose 4-phosphate + NAD(+) -> 2 H(+) + NADH + 4-phospho-D-erythronate  (cytosol)
   Genes: epd

511. beta-D-glucose 6-phosphate ketol-isomerase, EC 5.3.1.9
   alpha-D-glucose 6-phosphate <-> beta-D-fructose 6-phosphate  (cytosol)
   Genes: pgi

512. 2-oxoadipate dehydrogenase complex
   CoA + 2-oxoadipate + NAD(+) -> CO2 + glutaryl-CoA + NADH  (cytosol)
   Genes: (lpdA and sucA and sucB) or (lpdA and sucA and sucB)

513. glutaryl-CoA dehydrogenase, EC 1.3.8.6
   2 H(+) + glutaryl-CoA + FAD <-> CO2 + (2E)-butenoyl-CoA + FADH2  (cytosol)

514. (S)-3-hydroxybutanoyl-CoA hydro-lyase, EC 4.2.1.116
   (3S)-3-hydroxybutanoyl-CoA <-> H2O + (2E)-butenoyl-CoA  (cytosol)
   Genes: paaF

515. butanoyl-CoA:electron-transfer flavoprotein 2,3-oxidoreductase
   H(+) + butanoyl-CoA + FAD <-> (2E)-butenoyl-CoA + FADH2  (cytosol)
   Genes: fadE

516. succinate-semialdehyde:NAD+ oxidoreductase, EC 1.2.1.16, 1.2.1.24
   H2O + NAD(+) + succinate semialdehyde -> 2 H(+) + succinate + NADH  (cytosol)
   Genes: gabD or gabD or gabD

517. 3alpha,7alpha-dihydroxy-5beta-cholestan-26-al:NAD+ oxidoreductase, EC 1.2.1.3
   acetaldehyde + H2O + NAD(+) -> 2 H(+) + acetate + NADH  (cytosol)
   Genes: gabD

518. (S)-3-hydroxybutanoyl-CoA:NAD+ oxidoreductase
   (3S)-3-hydroxybutanoyl-CoA + NAD(+) -> H(+) + acetoacetyl-CoA + NADH  (cytosol)
   Genes: fadJ and fadB

519. 2-oxoglutarate:NAD+ 2-oxidoreductase (CoA-succinylating), EC 1.2.1.105
   2-oxoglutarate + CoA + NAD(+) -> CO2 + succinyl-CoA + NADH  (cytosol)
   Genes: (lpdA and sucA and sucB) or (lpdA and sucA and sucB)

520. succinyl-CoA:L-arginine N2-succinyltransferase, EC 2.3.1.109
   L-arginine + succinyl-CoA -> H(+) + CoA + N(2)-succinyl-L-arginine  (cytosol)
   Genes: astA

521. N-succinylarginine dihydrolase, EC 3.5.3.23
   2 H2O + 2 H(+) + N(2)-succinyl-L-arginine -> CO2 + 2 NH4(+) + N(2)-succinyl-L-ornithine  (cytosol)

522. (S)-3-hydroxyacyl-CoA:NAD+ oxidoreductase
   (3S)-3-hydroxyadipyl-CoA + NAD(+) <-> H(+) + 3-oxoadipyl-CoA + NADH  (cytosol)
   Genes: paaH

523. succinyl-CoA:acetyl-CoA C-acyltransferase, EC 2.3.1.174
   CoA + 3-oxoadipyl-CoA -> acetyl-CoA + succinyl-CoA  (cytosol)
   Genes: paaJ

524. L-glutamate gamma-semialdehyde:NAD+ oxidoreductase, EC 1.2.1.88
   H2O + NAD(+) + L-glutamate 5-semialdehyde -> 2 H(+) + L-glutamate + NADH  (cytosol)
   Genes: putA or putA

525. D-arabinitol:NAD 4-oxidoreductase, EC 1.1.1.11
   D-arabinitol + NAD(+) -> H(+) + D-xylulose + NADH  (cytosol)
   Genes: uxuB

526. ATP:D-xylulose 5-phosphotransferase, EC 2.7.1.17
   D-xylulose + ATP -> H(+) + ADP + D-xylulose 5-phosphate  (cytosol)
   Genes: xylB

527. sedoheptulose-7-phosphate:D-glyceraldehyde-3-phosphate glycolaldehydetransferase, EC 2.2.1.1
   D-sedoheptulose 7-phosphate + D-glyceraldehyde 3-phosphate <-> D-xylulose 5-phosphate + aldehydo-D-ribose 5-phosphate  (cytosol)
   Genes: tktA or tktA

528. pyridoxal 5′-phosphate synthase (glutamine hydrolysing), EC 4.3.3.6
   aldehydo-D-ribose 5-phosphate + L-glutamine + D-glyceraldehyde 3-phosphate -> 3 H2O + H(+) + L-glutamate + phosphate + pyridoxal 5'-phosphate  (cytosol)

529. D-mannitol:NAD+ 2-oxidoreductase, EC 1.1.1.67
   D-mannitol + NAD(+) <-> H(+) + D-fructose + NADH  (cytosol)
   Genes: uxuB

530. ATP:D-fructose 6-phosphotransferase, EC 2.7.1.1, 2.7.1.4
   ATP + D-fructose -> H(+) + ADP + D-fructose 6-phosphate  (cytosol)
   Genes: kdgK

531. L-glutamine:D-fructose-6-phosphate isomerase (deaminating), EC 2.6.1.16
   L-glutamine + D-fructose 6-phosphate -> L-glutamate + D-glucosamine 6-phosphate  (cytosol)
   Genes: glmS

532. ATP:D-glucosamine 6-phosphotransferase, EC 2.7.1.1, 2.7.1.8
   ATP + D-glucosamine <-> H(+) + ADP + D-glucosamine 6-phosphate  (cytosol)
   Genes: gspK

533. D-glucosamine 1-phosphate 1,6-phosphomutase, EC 5.4.2.10
   alpha-D-glucosamine 1-phosphate <-> D-glucosamine 6-phosphate  (cytosol)
   Genes: glmM

534. (S)-malate:NAD+ oxidoreductase, EC 1.1.1.299, 1.1.1.37
   (S)-malate + NAD(+) <-> H(+) + oxaloacetate + NADH  (cytosol)
   Genes: mdh

535. ATP:oxaloacetate carboxy-lyase (transphosphorylatingphosphoenolpyruvate-forming), EC 4.1.1.49
   oxaloacetate + ATP -> CO2 + ADP + phosphoenolpyruvate  (cytosol)
   Genes: pckA

536. dATP:pyruvate 2-O-phosphotransferase, EC 2.7.1.40
   H(+) + dADP + phosphoenolpyruvate -> pyruvate + dATP  (cytosol)
   Genes: pykF or pykA

537. phosphate:oxaloacetate carboxy-lyase (adding phosphatephosphoenolpyruvate-forming), EC 4.1.1.31
   hydrogencarbonate + phosphoenolpyruvate -> oxaloacetate + phosphate  (cytosol)
   Genes: ppc

538. GTP:pyruvate 2-O-phosphotransferase, EC 2.7.1.40
   H(+) + GDP + phosphoenolpyruvate -> pyruvate + GTP  (cytosol)
   Genes: pykF or pykA

539. ATP:pyruvate 2-O-phosphotransferase, EC 2.7.1.40
   H(+) + ADP + phosphoenolpyruvate -> pyruvate + ATP  (cytosol)
   Genes: pykA or pykF

540. (E)-4-hydroxy-3-methylbut-2-en-1-yl-diphosphate:oxidized flavodoxin oxidoreductase, EC 1.17.7.3
   FMNH2 + 2-C-methyl-D-erythritol 2,4-cyclic diphosphate -> (2E)-4-hydroxy-3-methylbut-2-enyl diphosphate + H2O + 2 H(+) + FMN  (cytosol)
   Genes: ispG

541. dimethylallyl diphosphate:ferredoxin oxidoreductase, EC 1.17.7.4
   (2E)-4-hydroxy-3-methylbut-2-enyl diphosphate + 2 H(+) + 2 [2Fe-2S](1+) -> H2O + 2 [2Fe-2S](2+) + dimethylallyl diphosphate  (cytosol)
   Genes: ispH

542. FMNH2:NADP+ oxidoreductase, EC 1.5.1.39, 1.5.1.38
   2 H(+) + NADPH + FMN -> FMNH2 + NADP(+)  (cytosol)
   Genes: nfsA

543. aerobic 5,6-dimethylbenzimidazole synthase, EC 1.13.11.79
   O2 + FMNH2 -> dialurate + H(+) + 5,6-dimethylbenzimidazole + D-erythrose 4-phosphate  (cytosol)

544. adenosylcobinamide-GDP:alpha-ribazole adenosylcobinamide-phosphotransferase, EC 2.7.8.26
   alpha-ribazole 5'-phosphate + adenosylcob(III)inamide-GDP -> H(+) + GMP + adenosylcob(III)alamin 5'-phosphate  (cytosol)
   Genes: cobS

545. adenosylcobalamin/α-ribazole phosphatase, EC 3.1.3.73
   H2O + adenosylcob(III)alamin 5'-phosphate -> adenosylcob(III)alamin + phosphate  (cytosol)
   Genes: gpmB

546. ATP:nicotinamide-nucleotide adenylyltransferase, EC 2.7.7.1
   beta-nicotinamide D-ribonucleotide + H(+) + ATP -> diphosphate + NAD(+)  (cytosol)
   Genes: nadD

547. nicotinamide ribonucleotide phosphohydrolase
   beta-nicotinamide D-ribonucleotide + H2O -> beta-nicotinamide D-riboside + phosphate  (cytosol)
   Genes: ushA or ushA or surE or ushA or surE

548. acyl carrier phosphodiesterase, EC 3.1.2.14
   H2O + O-(S-tetradecanoylpantetheine-4'-phosphoryl)-L-serine residue -> H(+) + tetradecanoate + O-(pantetheine-4'-phosphoryl)-L-serine residue  (cytosol)

549. tetradecanoyl-[acyl-carrier protein]:malonyl-[acyl-carrier-protein] C-acyltransferase (decarboxylating)
   H(+) + O-(S-malonylpantetheine-4'-phosphoryl)-L-serine residue + O-(S-tetradecanoylpantetheine-4'-phosphoryl)-L-serine residue -> CO2 + O-(pantetheine-4'-phosphoryl)-L-serine residue + O-(S-3-oxohexadecanoylpantetheine-4'-phosphoryl)-L-serine residue  (cytosol)
   Genes: fabF or fabB

550. (3R)-3-hydroxyhexanoyl-[acyl-carrier-protein] hydro-lyase
   O-(S-3R-hydroxyhexanoylpantetheine-4'-phosphoryl)-L-serine residue -> H2O + O-(S-2E-hexenoylpantetheine-4'-phosphoryl)-L-serine residue  (cytosol)
   Genes: fabA or fabZ

551. (3R)-3-hydroxydodecanoyl-[acyl-carrier-protein] hydro-lyase
   O-(S-3R-hydroxydodecanoylpantetheine-4'-phosphoryl)-L-serine residue -> H2O + O-(S-2E-dodecenoylpantetheine-4'-phosphoryl)-L-serine residue  (cytosol)
   Genes: fabA or fabZ

552. (3R)-3-hydroxyoctanoyl-[acyl-carrier-protein] hydro-lyase
   O-(S-3R-hydroxyoctanoylpantetheine-4'-phosphoryl)-L-serine residue -> H2O + O-(S-(2E)-octenoylpantetheine-4'-phosphoryl)-L-serine residue  (cytosol)
   Genes: fabA or fabZ

553. octanoyl-[acp]:NAD+ trans-2-oxidoreductase
   H(+) + NADH + O-(S-(2E)-octenoylpantetheine-4'-phosphoryl)-L-serine residue -> NAD(+) + O-(S-octanoylpantetheine-4'-phosphoryl)-L-serine residue  (cytosol)
   Genes: fabV and fabV

554. octanoyl-[acp]:NAD+ trans-2-oxidoreductase
   H(+) + NADPH + O-(S-(2E)-octenoylpantetheine-4'-phosphoryl)-L-serine residue -> NADP(+) + O-(S-octanoylpantetheine-4'-phosphoryl)-L-serine residue  (cytosol)
   Genes: fabV and fabV

555. sn-glycerol-3-phosphate:(acceptor) 2-oxidoreductase, EC 1.1.5.3
   a quinone + sn-glycerol 3-phosphate -> a quinol + dihydroxyacetone phosphate  (cytosol)
   Genes: glpD

556. L-xylulose 1-phosphate glycolaldehyde-lyase (glycerone-phosphate-forming), EC 4.1.2.19
   L-rhamnulose 1-phosphate <-> (S)-lactaldehyde + dihydroxyacetone phosphate  (cytosol)
   Genes: rhaD

557. sn-glycerol-3-phosphate:NADP+ 2-oxidoreductase, EC 1.1.1.94
   H(+) + dihydroxyacetone phosphate + NADPH -> sn-glycerol 3-phosphate + NADP(+)  (cytosol)
   Genes: gpsA

558. D-glyceraldehyde-3-phosphate aldose-ketose-isomerase, EC 5.3.1.1
   D-glyceraldehyde 3-phosphate <-> dihydroxyacetone phosphate  (cytosol)
   Genes: tpiA

559. (1S,2R)-1-C-(indol-3-yl)glycerol 3-phosphate D-glyceraldehyde-3-phosphate-lyase, EC 4.1.2.8
   (1S,2R)-1-C-(indol-3-yl)glycerol 3-phosphate <-> indole + D-glyceraldehyde 3-phosphate  (cytosol)
   Genes: (trpB and trpA) or (trpB and trpA)

560. L-serine hydro-lyase (adding indole L-tryptophan-forming), EC 4.2.1.122
   indole + L-serine -> H2O + L-tryptophan  (cytosol)
   Genes: (trpB and trpA) or (trpB and trpA)

561. L-tryptophan indole-lyase (deaminating pyruvate-forming), EC 4.1.99.1
   H2O + L-tryptophan -> pyruvate + indole + NH4(+)  (cytosol)
   Genes: tnaA

562. beta-D-fructose 1,6-bisphosphate 1-phosphohydrolase, EC 3.1.3.11
   H2O + beta-D-fructose 1,6-bisphosphate -> phosphate + beta-D-fructose 6-phosphate  (cytosol)
   Genes: glpX or fbp

563. fatty acid synthase
   O-(S-3R-hydroxyoctadecanoylpantetheine-4'-phosphoryl)-L-serine residue -> H2O + O-(S-2E-octadecenoylpantetheine-4'-phosphoryl)-L-serine residue  (cytosol)
   Genes: fabA or fabZ

564. N,N'-diacetylchitobiose:phosphate N-acetyl-D-glucosaminyltransferase, EC 2.4.1.280
   N,N'-diacetylchitobiose + phosphate <-> N-acetyl-D-glucosamine + N-acetyl-alpha-D-glucosamine 1-phosphate  (cytosol)
   Genes: chbP

565. ATP:N-acetyl-D-glucosamine 6-phosphotransferase, EC 2.7.1.59
   ATP + N-acetyl-D-glucosamine -> H(+) + ADP + N-acetyl-D-glucosamine 6-phosphate  (cytosol)
   Genes: nagK

566. N-acetyl-D-glucosamine-6-phosphate amidohydrolase, EC 3.5.1.25
   H2O + N-acetyl-D-glucosamine 6-phosphate -> acetate + D-glucosamine 6-phosphate  (cytosol)
   Genes: nagA

567. (3S)-3-hydroxyacyl-CoA hydro-lyase, EC 4.2.1.17
   (3S)-3-hydroxyadipyl-CoA <-> H2O + 2,3-didehydroadipoyl-CoA  (cytosol)
   Genes: paaF

568. hexanoyl-[acyl-carrier protein]:malonyl-[acyl-carrier-protein] C-acyltransferase (decarboxylating)
   H(+) + O-(S-malonylpantetheine-4'-phosphoryl)-L-serine residue + O-(S-hexanoylpantetheine-4'-phosphoryl)-L-serine residue -> CO2 + O-(pantetheine-4'-phosphoryl)-L-serine residue + O-(S-3-oxooctanoylpantetheine-4'-phosphoryl)-L-serine residue  (cytosol)
   Genes: fabF or fabB

569. (3R)-3-hydroxydecanoyl-[acyl-carrier-protein] hydro-lyase
   O-(S-3R-hydroxydecanoylpantetheine-4'-phosphoryl)-L-serine residue -> H2O + O-(S-2E-decenoylpantetheine-4'-phosphoryl)-L-serine residue  (cytosol)
   Genes: fabA or fabZ

570. decanoyl-[acp]:NAD+ trans-2-oxidoreductase
   H(+) + NADH + O-(S-2E-decenoylpantetheine-4'-phosphoryl)-L-serine residue -> NAD(+) + O-(S-decanoylpantetheine-4'-phosphoryl)-L-serine residue  (cytosol)
   Genes: fabV and fabV

571. decanoyl-[acyl-carrier protein]:malonyl-[acyl-carrier-protein] C-acyltransferase (decarboxylating)
   H(+) + O-(S-malonylpantetheine-4'-phosphoryl)-L-serine residue + O-(S-decanoylpantetheine-4'-phosphoryl)-L-serine residue -> CO2 + O-(pantetheine-4'-phosphoryl)-L-serine residue + O-(S-3-oxododecanoylpantetheine-4'-phosphoryl)-L-serine residue  (cytosol)
   Genes: fabF or fabB

572. decanoyl-[acp]:NAD+ trans-2-oxidoreductase
   H(+) + NADPH + O-(S-2E-decenoylpantetheine-4'-phosphoryl)-L-serine residue -> NADP(+) + O-(S-decanoylpantetheine-4'-phosphoryl)-L-serine residue  (cytosol)
   Genes: fabV and fabV

573. S-adenosyl-L-methionine:malonyl-[acyl-carrier protein] O-methyltransferase, EC 2.1.1.197
   S-adenosyl-L-methionine + O-(S-malonylpantetheine-4'-phosphoryl)-L-serine residue -> S-adenosyl-L-homocysteine + malonyl-pantetheine-4-phosphorylserine methyl ester residue  (cytosol)
   Genes: bioC

574. S-adenosyl-L-homocysteine homocysteinylribohydrolase, EC 3.2.2.9
   H2O + S-adenosyl-L-homocysteine -> adenine + S-(5-deoxy-D-ribos-5-yl)-L-homocysteine  (cytosol)
   Genes: mtnN